Microbial metabolism in diverse environments - Methylobacterium mesophilicum (part 2 of 2)
KEGG pathway mmes01120
Organism: Methylobacterium mesophilicum (Prokaryotes > Bacteria > Alphaproteobacteria > Methylobacterium)
Genes are placed on KEGG's reference pathway by orthology. The organism may not use every step.
Only part of this genome's gene assignments is listed here.

Further reactions
- 2-Oxoglutarate <=> Succinyl-CoA. 2-Oxoglutarate + CoA + NAD+ <=> Succinyl-CoA + CO2 + NADH + H+ (R08549, EC 1.2.1.105). Catalysed by 2-oxoglutarate dehydrogenase E1 component: MMSR116_20650; dihydrolipoyl dehydrogenase: lpdA, MMSR116_20665, MMSR116_21010; 2-oxoglutarate dehydrogenase E2 component (dihydrolipoamide succinyltransferase): odhB (MMSR116_20655).
- 4-Aminobutanoate <=> Succinate semialdehyde. 4-Aminobutanoate + Pyruvate <=> Succinate semialdehyde + L-Alanine (R10178, EC 2.6.1.96). Catalysed by 4-aminobutyrate---pyruvate transaminase: MMSR116_22040.
- L-Glutamate <=> L-Glutamyl-tRNA(Glu). tRNA(Glu) + L-Glutamate + ATP <=> L-Glutamyl-tRNA(Glu) + Diphosphate + AMP (R05578, EC 6.1.1.17). Catalysed by glutamyl-tRNA synthetase: MMSR116_24145.
- (S)-4-Amino-5-oxopentanoate <=> 5-Aminolevulinate. 5-Aminolevulinate <=> (S)-4-Amino-5-oxopentanoate (R02272, EC 5.4.3.8). Catalysed by glutamate-1-semialdehyde 2,1-aminomutase: MMSR116_14755.
- 5-Aminolevulinate <=> Porphobilinogen. 2 5-Aminolevulinate <=> Porphobilinogen + 2 H2O (R00036, EC 4.2.1.24). Catalysed by porphobilinogen synthase: hemB (MMSR116_11365).
- Porphobilinogen <=> Hydroxymethylbilane. 4 Porphobilinogen + H2O <=> Hydroxymethylbilane + 4 Ammonia (R00084, EC 2.5.1.61). Catalysed by hydroxymethylbilane synthase: hemC (MMSR116_13515).
- Hydroxymethylbilane <=> Uroporphyrinogen III. Hydroxymethylbilane <=> Uroporphyrinogen III + H2O (R03165, EC 4.2.1.75). Catalysed by uroporphyrinogen-III synthase: MMSR116_23920.
- Uroporphyrinogen III <=> Precorrin 2. 2 S-Adenosyl-L-methionine + Uroporphyrinogen III <=> 2 S-Adenosyl-L-homocysteine + Precorrin 2 (R03194, EC 2.1.1.107). Catalysed by uroporphyrin-III C-methyltransferase / precorrin-2 dehydrogenase / sirohydrochlorin ferrochelatase: cobA (MMSR116_20215).
- Precorrin 2 <=> Sirohydrochlorin. Precorrin 2 + NAD+ <=> Sirohydrochlorin + NADH + H+ (R03947, EC 1.3.1.76). Catalysed by uroporphyrin-III C-methyltransferase / precorrin-2 dehydrogenase / sirohydrochlorin ferrochelatase: cobA.
- 3-Phospho-D-glycerate <=> 3-Phosphonooxypyruvate. 3-Phospho-D-glycerate + NAD+ <=> 3-Phosphonooxypyruvate + NADH + H+ (R01513, EC 1.1.1.95). Catalysed by D-3-phosphoglycerate dehydrogenase / 2-oxoglutarate reductase: serA (MMSR116_00420), MMSR116_04690, serA (MMSR116_05760), MMSR116_12330, MMSR116_18435, MMSR116_31135.
- D-Fructose 6-phosphate <=> D-Erythrose 4-phosphate. D-Fructose 6-phosphate + Orthophosphate <=> Acetyl phosphate + D-Erythrose 4-phosphate + H2O (R00761, EC 4.1.2.22). Catalysed by xylulose-5-phosphate/fructose-6-phosphate phosphoketolase: MMSR116_09170.
- D-Ribose 5-phosphate <=> 5-Phospho-alpha-D-ribose 1-diphosphate. ATP + D-Ribose 5-phosphate <=> AMP + 5-Phospho-alpha-D-ribose 1-diphosphate (R01049, EC 2.7.6.1). Catalysed by ribose-phosphate pyrophosphokinase: MMSR116_04125.
- D-Lysine <=> 6-Amino-2-oxohexanoate. D-Lysine + 2-Oxo acid <=> 6-Amino-2-oxohexanoate + D-Amino acid (R02851, EC 2.6.1.21). Catalysed by D-alanine transaminase: MMSR116_11340.
- L-Serine <=> O-Acetyl-L-serine. L-Serine + Acetyl-CoA <=> O-Acetyl-L-serine + CoA (R00586, EC 2.3.1.30). Catalysed by serine O-acetyltransferase: cysE (MMSR116_00405), cysE (MMSR116_25950).
- Hydrogen sulfide + O-Acetyl-L-serine <=> Acetate + L-Cysteine. O-Acetyl-L-serine + Hydrogen sulfide <=> L-Cysteine + Acetate (R00897, EC 2.5.1.47). Catalysed by cysteine synthase: MMSR116_22755.
- L-Serine <=> 5,10-Methylenetetrahydromethanopterin. L-Serine + 5,6,7,8-Tetrahydromethanopterin <=> 5,10-Methylenetetrahydromethanopterin + Glycine + H2O (R09099, EC 2.1.2.1). Catalysed by glycine hydroxymethyltransferase: MMSR116_24575.
- 5,10-Methylenetetrahydromethanopterin <=> 5,10-Methenyltetrahydromethanopterin. 5,10-Methylenetetrahydromethanopterin + NADP+ <=> 5,10-Methenyltetrahydromethanopterin + NADPH (R08059, EC 1.5.1.-). Catalysed by methylenetetrahydrofolate/methylenetetrahydromethanopterin dehydrogenase (NADP+): MMSR116_21290; methylene-tetrahydromethanopterin dehydrogenase: MMSR116_16680.
- 2-Phospho-D-glycerate <=> 3-Phospho-D-glycerate (R01518, EC 5.4.2.11, 5.4.2.12). Catalysed by 2,3-bisphosphoglycerate-dependent phosphoglycerate mutase: MMSR116_07360, MMSR116_14305; 2,3-bisphosphoglycerate-independent phosphoglycerate mutase: MMSR116_09805.
- alpha-D-Glucose 6-phosphate <=> beta-D-Fructose 6-phosphate (R02740, EC 5.3.1.9). Catalysed by transaldolase / glucose-6-phosphate isomerase: MMSR116_20160.
- 4-Maleylacetoacetate <=> 4-Fumarylacetoacetate (R03181, EC 5.2.1.2). Catalysed by maleylacetoacetate isomerase: maiA (MMSR116_21240).
- 3-Fumarylpyruvate <=> Fumarate + Pyruvate. 3-Fumarylpyruvate + H2O <=> Fumarate + Pyruvate (R01085, EC 3.7.1.20). Catalysed by fumarylpyruvate hydrolase: MMSR116_15600.
- Phenol <=> Catechol. Phenol + Oxygen + NADPH + H+ <=> Catechol + NADP+ + H2O (R00815, EC 1.14.13.7). Catalysed by phenol 2-monooxygenase (NADPH): MMSR116_21730.
- Formate <=> CO2. Formate + NAD+ <=> H+ + CO2 + NADH (R00519, EC 1.17.1.9). Catalysed by formate dehydrogenase major subunit: MMSR116_02475, fdnG (MMSR116_22685), MMSR116_29690, MMSR116_30265; formate dehydrogenase iron-sulfur subunit: MMSR116_02485, fdxH (MMSR116_22690), MMSR116_30260; formate dehydrogenase subunit delta: MMSR116_30270; formate dehydrogenase subunit gamma: MMSR116_22695, MMSR116_30255; formate dehydrogenase beta subunit: MMSR116_29695.
- Formylmethanofuran <=> Formate. Formylmethanofuran + H2O <=> Formate + Methanofuran (R08060, EC 1.2.7.12). Catalysed by formylmethanofuran dehydrogenase subunit A: MMSR116_16665; formylmethanofuran dehydrogenase subunit C: MMSR116_16655.
- Formaldehyde <=> 5,10-Methylenetetrahydromethanopterin. 5,6,7,8-Tetrahydromethanopterin + Formaldehyde <=> 5,10-Methylenetetrahydromethanopterin + H2O (R08058, EC 4.2.1.147). Catalysed by 5,6,7,8-tetrahydromethanopterin hydro-lyase: fae (MMSR116_16705), MMSR116_21455, fae (MMSR116_24175).
- Methylamine <=> N-Methyl-L-glutamate. Methylamine + L-Glutamate <=> Ammonia + N-Methyl-L-glutamate (R01586, EC 2.1.1.21). Catalysed by methylamine---glutamate N-methyltransferase subunit A: MMSR116_29775; methylamine---glutamate N-methyltransferase subunit B: MMSR116_29780; methylamine---glutamate N-methyltransferase subunit C: MMSR116_29785.
- 3-Cresol <=> 2,3-Dihydroxytoluene. 3-Cresol + Oxygen + NADPH + H+ <=> 2,3-Dihydroxytoluene + NADP+ + H2O (R03566, EC 1.14.13.7). Catalysed by phenol 2-monooxygenase (NADPH): MMSR116_21730.
- D-Gluconic acid <=> 6-Phospho-D-gluconate. ATP + D-Gluconic acid <=> ADP + 6-Phospho-D-gluconate (R01737, EC 2.7.1.12). Catalysed by gluconokinase: MMSR116_25970.
- L-Aspartate 4-semialdehyde <=> (2S,4S)-4-Hydroxy-2,3,4,5-tetrahydrodipicolinate. L-Aspartate 4-semialdehyde + Pyruvate <=> (2S,4S)-4-Hydroxy-2,3,4,5-tetrahydrodipicolinate + H2O (R10147, EC 4.3.3.7). Catalysed by 4-hydroxy-tetrahydrodipicolinate synthase: MMSR116_01875, MMSR116_26330, MMSR116_26540.
- 3-Hydroxypimeloyl-CoA <=> 3-Oxopimeloyl-CoA. 3-Hydroxypimeloyl-CoA + NAD+ <=> 3-Oxopimeloyl-CoA + NADH + H+ (R05305, EC 1.1.1.35). Catalysed by 3-hydroxyacyl-CoA dehydrogenase / enoyl-CoA hydratase / 3-hydroxybutyryl-CoA epimerase: MMSR116_10700; 3-hydroxyacyl-CoA dehydrogenase: MMSR116_18985, MMSR116_25015.
- 3-Oxopimeloyl-CoA <=> Glutaryl-CoA. 3-Oxopimeloyl-CoA + CoA <=> Glutaryl-CoA + Acetyl-CoA (R05586, EC 2.3.1.16). Catalysed by acetyl-CoA acyltransferase: MMSR116_18990, MMSR116_25010.
- Xanthine <=> Urate. Xanthine + NAD+ + H2O <=> Urate + NADH + H+ (R02103, EC 1.17.1.4). Catalysed by xanthine dehydrogenase YagR molybdenum-binding subunit: MMSR116_01850, MMSR116_08685, MMSR116_09460, MMSR116_13185, MMSR116_17360; xanthine dehydrogenase YagS FAD-binding subunit: MMSR116_01845, MMSR116_08680, MMSR116_09455, MMSR116_13180; xanthine dehydrogenase YagT iron-sulfur-binding subunit: MMSR116_01840, paoA (MMSR116_08675), MMSR116_09450, paoA (MMSR116_13175).
- Urate <=> 5-Hydroxyisourate. Urate + Oxygen + H2O <=> 5-Hydroxyisourate + Hydrogen peroxide (R02106, EC 1.7.3.3). Catalysed by urate oxidase: pucL (MMSR116_07040).
- 5-Hydroxyisourate <=> 5-Hydroxy-2-oxo-4-ureido-2,5-dihydro-1H-imidazole-5-carboxylate. 5-Hydroxyisourate + H2O <=> 5-Hydroxy-2-oxo-4-ureido-2,5-dihydro-1H-imidazole-5-carboxylate (R06601, EC 3.5.2.17). Catalysed by 5-hydroxyisourate hydrolase: uraH (MMSR116_06940), uraH (MMSR116_06945), uraH (MMSR116_17080).
- (S)-Allantoin <=> Allantoate. (S)-Allantoin + H2O <=> Allantoate (R02425, EC 3.5.2.5). Catalysed by allantoinase: puuE (MMSR116_06965).
- Urea <=> HCO3- + Ammonia. Urea + 2 H2O <=> HCO3- + 2 Ammonia (R13420, EC 3.5.1.5). Catalysed by urease subunit alpha: ureC (MMSR116_13395); urease subunit gamma/beta: MMSR116_13400.
- Ammonia <=> L-Glutamine. ATP + L-Glutamate + Ammonia <=> ADP + Orthophosphate + L-Glutamine (R00253, EC 6.3.1.2). Catalysed by glutamine synthetase: glnA (MMSR116_28950), MMSR116_28955, glnT (MMSR116_29790).
- (S)-Ureidoglycine <=> (S)-Ureidoglycolate. (S)-Ureidoglycine + H2O <=> (S)-Ureidoglycolate + Ammonia (R05554, EC 3.5.3.26). Catalysed by (S)-ureidoglycine aminohydrolase: MMSR116_04175, MMSR116_06975.
- (S)-Allantoin <=> (R)(-)-Allantoin (R03925, EC 5.1.99.3). Catalysed by allantoin racemase: MMSR116_06270.
- 1,3,7-Trimethyluric acid <=> 3,6,8-Trimethylallantoin. 1,3,7-Trimethyluric acid + Oxygen + 2 H2O <=> 3,6,8-Trimethylallantoin + CO2 + Hydrogen peroxide (R07981, EC 1.7.3.3). Catalysed by urate oxidase: pucL.
- Acrylic acid <=> Acrylamide. Acrylic acid + Ammonia <=> Acrylamide + H2O (R05551, EC 3.5.1.4). Catalysed by amidase: MMSR116_08610, MMSR116_26765, MMSR116_29825, MMSR116_29945.
- Acrylamide <=> Acrylonitrile. Acrylamide <=> Acrylonitrile + H2O (R05379, EC 4.2.1.84). Catalysed by nitrile hydratase subunit alpha: nthA (MMSR116_20545); nitrile hydratase subunit beta: nthB (MMSR116_20550).
- 3'-Phosphoadenylyl sulfate <=> Adenylyl sulfate. 3'-Phosphoadenylyl sulfate + H2O <=> Adenylyl sulfate + Orthophosphate (R00508, EC 3.1.3.7). Catalysed by 3'(2'), 5'-bisphosphate nucleotidase: MMSR116_08980.
- O-Succinyl-L-homoserine + Hydrogen sulfide <=> L-Homocysteine + Succinate (R01288, EC 2.5.1.48). Catalysed by cystathionine gamma-synthase: MMSR116_03305.
- Thiosulfate <=> Sulfite. Thiosulfate + Cyanide ion <=> Sulfite + Thiocyanate (R01931, EC 2.8.1.1). Catalysed by thiosulfate/3-mercaptopyruvate sulfurtransferase: sseA (MMSR116_25830).
- Parapyruvate <=> Pyruvate. Parapyruvate <=> 2 Pyruvate (R00008, EC 4.1.3.17). Catalysed by 4-hydroxy-4-methyl-2-oxoglutarate aldolase: ligK (MMSR116_28325).
- D-Glucose 1-phosphate <=> UDP-glucose. UTP + D-Glucose 1-phosphate <=> Diphosphate + UDP-glucose (R00289, EC 2.7.7.9). Catalysed by UTP--glucose-1-phosphate uridylyltransferase: galU (MMSR116_10560).
- UDP-glucose <=> UDP-glucuronate. UDP-glucose + H2O + 2 NAD+ <=> UDP-glucuronate + 2 NADH + 2 H+ (R00286, EC 1.1.1.22). Catalysed by UDPglucose 6-dehydrogenase: MMSR116_26000.
- 4-Carboxy-4-hydroxy-2-oxoadipate <=> Pyruvate + Oxaloacetate. 4-Carboxy-4-hydroxy-2-oxoadipate <=> Oxaloacetate + Pyruvate (R00350, EC 4.1.3.17). Catalysed by 4-hydroxy-4-methyl-2-oxoglutarate aldolase: ligK.
- O-Phospho-L-serine <=> L-Serine. O-Phospho-L-serine + H2O <=> L-Serine + Orthophosphate (R00582, EC 3.1.3.3). Catalysed by phosphoserine phosphatase: serB (MMSR116_09670).
- D-Fructose 1-phosphate <=> Glycerone phosphate. D-Fructose 1-phosphate <=> Glycerone phosphate + D-Glyceraldehyde (R02568, EC 4.1.2.13). Catalysed by fructose-bisphosphate aldolase, class II: MMSR116_07160; fructose-bisphosphate aldolase, class I: MMSR116_25345.
- alpha-D-Glucose <=> beta-D-Glucose (R01602, EC 5.1.3.3). Catalysed by aldose 1-epimerase: MMSR116_05175, MMSR116_17510.
- beta-D-Glucose <=> D-Glucono-1,5-lactone. beta-D-Glucose + NAD+ <=> D-Glucono-1,5-lactone + NADH + H+ (R01520, EC 1.1.1.47). Catalysed by glucose 1-dehydrogenase: MMSR116_23025.
- D-Glucono-1,5-lactone <=> D-Gluconic acid. D-Glucono-1,5-lactone + H2O <=> D-Gluconic acid (R01519, EC 3.1.1.17). Catalysed by gluconolactonase: MMSR116_06450, MMSR116_06470, MMSR116_11665, MMSR116_12600, MMSR116_23590, MMSR116_27920.
- beta-D-Glucose <=> D-Glucono-1,5-lactone. beta-D-Glucose + NADP+ <=> D-Glucono-1,5-lactone + NADPH + H+ (R01521, EC 1.1.1.47). Catalysed by glucose 1-dehydrogenase: MMSR116_23025.
- beta-D-Glucose <=> beta-D-Glucose 6-phosphate. ATP + beta-D-Glucose <=> ADP + beta-D-Glucose 6-phosphate (R01600, EC 2.7.1.2). Catalysed by glucokinase: MMSR116_13080.
- alpha-D-Glucose <=> alpha-D-Glucose 6-phosphate. ATP + alpha-D-Glucose <=> ADP + alpha-D-Glucose 6-phosphate (R01786, EC 2.7.1.2). Catalysed by glucokinase: MMSR116_13080.
- D-Glucose 1-phosphate <=> alpha-D-Glucose 6-phosphate (R00959, EC 5.4.2.2). Catalysed by phosphoglucomutase: MMSR116_23125.
- Pyridoxine <=> Pyridoxal. Pyridoxine + NADP+ <=> Pyridoxal + NADPH + H+ (R01708, EC 1.1.1.65). Catalysed by pyridoxine 4-dehydrogenase: MMSR116_22455.
- Pyridoxamine <=> Pyridoxal. Pyridoxamine + H2O + Oxygen <=> Pyridoxal + Ammonia + Hydrogen peroxide (R01710, EC 1.4.3.5). Catalysed by pyridoxamine 5'-phosphate oxidase: MMSR116_23385, pdxH (MMSR116_24615).
- Pyridoxine <=> Pyridoxal. Pyridoxine + Oxygen <=> Pyridoxal + Hydrogen peroxide (R01711, EC 1.4.3.5). Catalysed by pyridoxamine 5'-phosphate oxidase: MMSR116_23385, pdxH.
- L-Homoserine <=> O-Phospho-L-homoserine. ATP + L-Homoserine <=> ADP + O-Phospho-L-homoserine (R01771, EC 2.7.1.39). Catalysed by homoserine kinase type II: MMSR116_05530.
- O-Phospho-L-homoserine <=> L-Threonine. O-Phospho-L-homoserine + H2O <=> L-Threonine + Orthophosphate (R01466, EC 4.2.3.1). Catalysed by threonine synthase: MMSR116_01765, MMSR116_30985.
- L-Threonine <=> Glycine. L-Threonine <=> Glycine + Acetaldehyde (R00751, EC 4.1.2.48). Catalysed by threonine aldolase: MMSR116_03120.
- L-Homoserine <=> L-Aspartate 4-semialdehyde. L-Homoserine + NAD+ <=> L-Aspartate 4-semialdehyde + NADH + H+ (R01773, EC 1.1.1.3). Catalysed by homoserine dehydrogenase: MMSR116_00190.
- L-Homoserine <=> L-Aspartate 4-semialdehyde. L-Homoserine + NADP+ <=> L-Aspartate 4-semialdehyde + NADPH + H+ (R01775, EC 1.1.1.3). Catalysed by homoserine dehydrogenase: MMSR116_00190.
- L-Homoserine <=> O-Succinyl-L-homoserine. Succinyl-CoA + L-Homoserine <=> CoA + O-Succinyl-L-homoserine (R01777, EC 2.3.1.46). Catalysed by homoserine O-acetyltransferase/O-succinyltransferase: MMSR116_08855, MMSR116_10860, MMSR116_26590.
- epsilon-Caprolactone <=> 6-Hydroxyhexanoic acid. epsilon-Caprolactone + H2O <=> 6-Hydroxyhexanoic acid (R03751, EC 3.1.1.17). Catalysed by gluconolactonase: MMSR116_06450, MMSR116_06470, MMSR116_11665, MMSR116_12600, MMSR116_23590, MMSR116_27920.
- LL-2,6-Diaminoheptanedioate <=> meso-2,6-Diaminoheptanedioate (R02735, EC 5.1.1.7). Catalysed by diaminopimelate epimerase: MMSR116_13010.
- meso-2,6-Diaminoheptanedioate <=> L-Lysine. meso-2,6-Diaminoheptanedioate <=> L-Lysine + CO2 (R00451, EC 4.1.1.20). Catalysed by diaminopimelate decarboxylase: lysA (MMSR116_08950).
- L-Fuculose 1-phosphate <=> (S)-Lactaldehyde + Glycerone phosphate. L-Fuculose 1-phosphate <=> Glycerone phosphate + (S)-Lactaldehyde (R02262, EC 4.1.2.17). Catalysed by L-fuculose-phosphate aldolase: MMSR116_13755.
- 2-Carboxy-2,5-dihydro-5-oxofuran-2-acetate <=> 2-Oxo-2,3-dihydrofuran-5-acetate. 2-Carboxy-2,5-dihydro-5-oxofuran-2-acetate <=> 2-Oxo-2,3-dihydrofuran-5-acetate + CO2 (R03470, EC 4.1.1.44). Catalysed by 4-carboxymuconolactone decarboxylase: MMSR116_05600, MMSR116_11625, MMSR116_24505, MMSR116_27935.
- 3-Hydroxy-3-(4-methylpent-3-en-1-yl)glutaryl-CoA <=> 7-Methyl-3-oxo-6-octenoyl-CoA. 3-Hydroxy-3-(4-methylpent-3-en-1-yl)glutaryl-CoA <=> 7-Methyl-3-oxo-6-octenoyl-CoA + Acetate (R08090, EC 4.1.3.4). Catalysed by hydroxymethylglutaryl-CoA lyase: MMSR116_10365.
- 7-Methyl-3-oxo-6-octenoyl-CoA <=> 5-Methylhex-4-enoyl-CoA + Acetyl-CoA. 7-Methyl-3-oxo-6-octenoyl-CoA + CoA <=> 5-Methylhex-4-enoyl-CoA + Acetyl-CoA (R08091, EC 2.3.1.16). Catalysed by acetyl-CoA acyltransferase: MMSR116_18990, MMSR116_25010.
- (2E)-5-Methylhexa-2,4-dienoyl-CoA <=> 3-Hydroxy-5-methylhex-4-enoyl-CoA. (2E)-5-Methylhexa-2,4-dienoyl-CoA + H2O <=> 3-Hydroxy-5-methylhex-4-enoyl-CoA (R08093, EC 4.2.1.17). Catalysed by enoyl-CoA hydratase: MMSR116_25910; 3-hydroxyacyl-CoA dehydrogenase / enoyl-CoA hydratase / 3-hydroxybutyryl-CoA epimerase: MMSR116_10700.
- 3-Hydroxy-5-methylhex-4-enoyl-CoA <=> 5-Methyl-3-oxo-4-hexenoyl-CoA. 3-Hydroxy-5-methylhex-4-enoyl-CoA + NAD+ <=> 5-Methyl-3-oxo-4-hexenoyl-CoA + NADH + H+ (R08094, EC 1.1.1.35). Catalysed by 3-hydroxyacyl-CoA dehydrogenase / enoyl-CoA hydratase / 3-hydroxybutyryl-CoA epimerase: MMSR116_10700.
- 5-Methyl-3-oxo-4-hexenoyl-CoA <=> 3-Methylcrotonyl-CoA. 5-Methyl-3-oxo-4-hexenoyl-CoA + CoA <=> 3-Methylcrotonyl-CoA + Acetyl-CoA (R08095, EC 2.3.1.16). Catalysed by acetyl-CoA acyltransferase: MMSR116_18990, MMSR116_25010.
- 4-Hydroxyphenylglyoxylate <=> 4-Hydroxybenzaldehyde. 4-Hydroxyphenylglyoxylate <=> 4-Hydroxybenzaldehyde + CO2 (R02672, EC 4.1.1.7). Catalysed by benzoylformate decarboxylase: MMSR116_00975.
- O-Phospho-L-serine <=> 3-Phosphonooxypyruvate. O-Phospho-L-serine + 2-Oxoglutarate <=> 3-Phosphonooxypyruvate + L-Glutamate (R04173, EC 2.6.1.52). Catalysed by phosphoserine aminotransferase: MMSR116_04015.
- 2,3,4,5-Tetrahydrodipicolinate <=> (2S,4S)-4-Hydroxy-2,3,4,5-tetrahydrodipicolinate. 2,3,4,5-Tetrahydrodipicolinate + NAD+ + H2O <=> (2S,4S)-4-Hydroxy-2,3,4,5-tetrahydrodipicolinate + NADH + H+ (R04198, EC 1.17.1.8). Catalysed by 4-hydroxy-tetrahydrodipicolinate reductase: MMSR116_07365.
- 2,3,4,5-Tetrahydrodipicolinate <=> (2S,4S)-4-Hydroxy-2,3,4,5-tetrahydrodipicolinate. 2,3,4,5-Tetrahydrodipicolinate + NADP+ + H2O <=> (2S,4S)-4-Hydroxy-2,3,4,5-tetrahydrodipicolinate + NADPH + H+ (R04199, EC 1.17.1.8). Catalysed by 4-hydroxy-tetrahydrodipicolinate reductase: MMSR116_07365.
- Protoanemonin <=> cis-Acetylacrylate. Protoanemonin + H2O <=> cis-Acetylacrylate (R05510, EC 3.1.1.45). Catalysed by carboxymethylenebutenolidase: MMSR116_00980, MMSR116_14005.
- 2,3,4,5-Tetrahydrodipicolinate <=> N-Succinyl-2-L-amino-6-oxoheptanedioate. Succinyl-CoA + 2,3,4,5-Tetrahydrodipicolinate + H2O <=> CoA + N-Succinyl-2-L-amino-6-oxoheptanedioate (R04365, EC 2.3.1.117). Catalysed by 2,3,4,5-tetrahydropyridine-2,6-dicarboxylate N-succinyltransferase: dapD (MMSR116_05120).
- cis-4-Carboxymethylenebut-2-en-4-olide <=> 2-Maleylacetate. cis-4-Carboxymethylenebut-2-en-4-olide + H2O <=> 2-Maleylacetate (R03893, EC 3.1.1.45). Catalysed by carboxymethylenebutenolidase: MMSR116_00980, MMSR116_14005.
- Ethanol <=> Acetaldehyde. Ethanol + 2 Ferricytochrome c <=> 2 Ferrocytochrome c + Acetaldehyde + 2 H+ (R05198, EC 1.1.2.8). Catalysed by alcohol dehydrogenase (cytochrome c): MMSR116_21850, MMSR116_27025.
- 2-Chloroethanol <=> Chloroacetaldehyde. 2-Chloroethanol + 2 Ferricytochrome c <=> Chloroacetaldehyde + 2 Ferrocytochrome c + 2 H+ (R05285, EC 1.1.2.8). Catalysed by alcohol dehydrogenase (cytochrome c): MMSR116_21850, MMSR116_27025.
- Chloroacetaldehyde <=> Chloroacetic acid. Chloroacetaldehyde + NAD+ + H2O <=> Chloroacetic acid + NADH + H+ (R05286, EC 1.2.1.3). Catalysed by aldehyde dehydrogenase (NAD+): MMSR116_11620, MMSR116_27405.
- Chloroacetic acid <=> Glycolate. Chloroacetic acid + H2O <=> Glycolate + Hydrochloric acid (R05287, EC 3.8.1.2, 3.8.1.3). Catalysed by 2-haloacid dehalogenase: MMSR116_09520, MMSR116_29985; haloacetate dehalogenase: MMSR116_01210.
- 2-Chloroethanol <=> Chloroacetaldehyde. 2-Chloroethanol + 2 Ferricytochrome cL <=> Chloroacetaldehyde + 2 Ferrocytochrome cL + 2 H+ (R09128, EC 1.1.2.7). Catalysed by methanol dehydrogenase (cytochrome c) subunit 1: MMSR116_00880; methanol dehydrogenase (cytochrome c) subunit 2: MMSR116_00895.
- trans-3-Chloroallyl aldehyde <=> trans-3-Chloroacrylic acid. trans-3-Chloroallyl aldehyde + H2O <=> trans-3-Chloroacrylic acid + 2 H+ (R05237, EC 1.2.1.3). Catalysed by aldehyde dehydrogenase (NAD+): MMSR116_11620, MMSR116_27405.
- cis-3-Chloroallyl aldehyde <=> cis-3-Chloroacrylic acid. cis-3-Chloroallyl aldehyde + H2O <=> cis-3-Chloroacrylic acid + 2 H+ (R05238, EC 1.2.1.3). Catalysed by aldehyde dehydrogenase (NAD+): MMSR116_11620, MMSR116_27405.
- Phenylacetaldehyde <=> Phenylacetic acid. Phenylacetaldehyde + NAD+ + H2O <=> Phenylacetic acid + NADH + H+ (R02536, EC 1.2.1.39). Catalysed by phenylacetaldehyde dehydrogenase: MMSR116_11760.
- Benzoylacetyl-CoA <=> Benzoyl-CoA. Benzoylacetyl-CoA + CoA <=> Benzoyl-CoA + Acetyl-CoA (R05506, EC 2.3.1.16). Catalysed by acetyl-CoA acyltransferase: MMSR116_18990, MMSR116_25010.
- Phenylpropanoate <=> cis-3-(Carboxy-ethyl)-3,5-cyclo-hexadiene-1,2-diol. Phenylpropanoate + Oxygen + NADH + H+ <=> cis-3-(Carboxy-ethyl)-3,5-cyclo-hexadiene-1,2-diol + NAD+ (R06782, EC 1.14.12.19). Catalysed by 3-phenylpropionate/trans-cinnamate dioxygenase ferredoxin reductase component: MMSR116_30460, MMSR116_31215; 3-phenylpropionate/trans-cinnamate dioxygenase ferredoxin component: MMSR116_15665.
- Lactoyl-CoA <=> (S)-Lactate. Lactoyl-CoA + Acetate <=> (S)-Lactate + Acetyl-CoA (R05508, EC 2.8.3.1). Catalysed by propionate CoA-transferase: MMSR116_14785, MMSR116_26985.
- cis-2-Chloro-4-carboxymethylenebut-2-en-1,4-olide <=> 2-Chloromaleylacetate. cis-2-Chloro-4-carboxymethylenebut-2-en-1,4-olide + H2O <=> 2-Chloromaleylacetate (R05511, EC 3.1.1.45). Catalysed by carboxymethylenebutenolidase: MMSR116_00980, MMSR116_14005.
- trans-4-Carboxymethylenebut-2-en-4-olide <=> 2-Maleylacetate. trans-4-Carboxymethylenebut-2-en-4-olide + H2O <=> 2-Maleylacetate (R06838, EC 3.1.1.45). Catalysed by carboxymethylenebutenolidase: MMSR116_00980, MMSR116_14005.
- 1-Carboxybiuret <=> Urea-1,3-dicarboxylate. 1-Carboxybiuret + H2O <=> Urea-1,3-dicarboxylate + Ammonia (R12333, EC 3.5.1.131). Catalysed by 1-carboxybiuret hydrolase: MMSR116_27645.
- Urea-1-carboxylate <=> CO2. Urea-1-carboxylate + H2O <=> 2 CO2 + 2 Ammonia (R00005, EC 3.5.1.54). Catalysed by allophanate hydrolase: atzF (MMSR116_15635).
- N-Cyclohexylformamide <=> Cyclohexyl isocyanide. N-Cyclohexylformamide <=> Cyclohexyl isocyanide + H2O (R05771, EC 4.2.1.103). Catalysed by cyclohexyl-isocyanide hydratase: MMSR116_01165, MMSR116_12260.
- 2,5-Dichloro-carboxymethylenebut-2-en-4-olide <=> 2,5-Dichloro-4-oxohex-2-enedioate. 2,5-Dichloro-carboxymethylenebut-2-en-4-olide + H2O <=> 2,5-Dichloro-4-oxohex-2-enedioate (R06835, EC 3.1.1.45). Catalysed by carboxymethylenebutenolidase: MMSR116_00980, MMSR116_14005.
- Phenylacetonitrile <=> 2-Phenylacetamide. Phenylacetonitrile + H2O <=> 2-Phenylacetamide (R07854, EC 4.2.1.84). Catalysed by nitrile hydratase subunit alpha: nthA; nitrile hydratase subunit beta: nthB.
- 2-Phenylacetamide <=> Phenylacetic acid. 2-Phenylacetamide + H2O <=> Phenylacetic acid + Ammonia (R02540, EC 3.5.1.4). Catalysed by amidase: MMSR116_08610, MMSR116_26765, MMSR116_29825, MMSR116_29945.
- Phenylacetonitrile <=> Phenylacetic acid. Phenylacetonitrile + 2 H2O <=> Phenylacetic acid + Ammonia (R07855, EC 3.5.5.1). Catalysed by nitrilase: MMSR116_00720, MMSR116_00750.
- alpha-Oxo-benzeneacetic acid <=> Benzaldehyde. alpha-Oxo-benzeneacetic acid <=> Benzaldehyde + CO2 (R01764, EC 4.1.1.7). Catalysed by benzoylformate decarboxylase: MMSR116_00975.
- Bromoxynil <=> 3,5-Dibromo-4-hydroxybenzamide. Bromoxynil + H2O <=> 3,5-Dibromo-4-hydroxybenzamide (R07780, EC 4.2.1.84). Catalysed by nitrile hydratase subunit alpha: nthA; nitrile hydratase subunit beta: nthB.
- 3-Hydroxy-5-oxohexanoate <=> 3-Hydroxy-5-oxohexanoyl-CoA. 3-Hydroxy-5-oxohexanoate + Acetyl-CoA <=> 3-Hydroxy-5-oxohexanoyl-CoA + Acetate (R07832, EC 2.8.3.8). Catalysed by acetate CoA/acetoacetate CoA-transferase alpha subunit: MMSR116_17015; acetate CoA/acetoacetate CoA-transferase beta subunit: MMSR116_17010.
- Benzonitrile <=> Benzoate. Benzonitrile + 2 H2O <=> Benzoate + Ammonia (R05591, EC 3.5.5.1). Catalysed by nitrilase: MMSR116_00720, MMSR116_00750.
- Benzonitrile <=> Benzamide. Benzonitrile + H2O <=> Benzamide (R05596, EC 4.2.1.84). Catalysed by nitrile hydratase subunit alpha: nthA; nitrile hydratase subunit beta: nthB.
- Benzamide <=> Benzoate. Benzamide + H2O <=> Benzoate + Ammonia (R05590, EC 3.5.1.4). Catalysed by amidase: MMSR116_08610, MMSR116_26765, MMSR116_29825, MMSR116_29945.
- Trinitrotoluene <=> 4-Hydroxylamino-2,6-dinitrotoluene. Trinitrotoluene + 2 NADPH + 2 H+ <=> 4-Hydroxylamino-2,6-dinitrotoluene + 2 NADP+ + H2O (R08014, EC 1.-.-.-). Catalysed by N-ethylmaleimide reductase: MMSR116_10310, MMSR116_22625.
- Trinitrotoluene <=> 4-Hydroxylamino-2,6-dinitrotoluene. Trinitrotoluene + 2 NADH + 2 H+ <=> 4-Hydroxylamino-2,6-dinitrotoluene + 2 NAD+ + H2O (R08017, EC 1.-.-.-). Catalysed by N-ethylmaleimide reductase: MMSR116_10310, MMSR116_22625.
- Trinitrotoluene <=> 2-Hydroxylamino-4,6-dinitrotoluene. Trinitrotoluene + 2 NADH + 2 H+ <=> 2-Hydroxylamino-4,6-dinitrotoluene + 2 NAD+ + H2O (R08042, EC 1.-.-.-). Catalysed by N-ethylmaleimide reductase: MMSR116_10310, MMSR116_22625.
- 5-Fluoromuconolactone <=> 2-Maleylacetate. 5-Fluoromuconolactone + H2O <=> 2-Maleylacetate + Hydrofluoric acid (R08120, EC 3.1.1.45). Catalysed by carboxymethylenebutenolidase: MMSR116_00980, MMSR116_14005.
- 4-Fluoromuconolactone <=> 2-Maleylacetate. 4-Fluoromuconolactone + H2O <=> 2-Maleylacetate + Hydrofluoric acid (R08121, EC 3.1.1.45). Catalysed by carboxymethylenebutenolidase: MMSR116_00980, MMSR116_14005.
- Ethanol <=> Acetaldehyde. Ethanol + 2 Ferricytochrome cL <=> Acetaldehyde + 2 Ferrocytochrome cL + 2 H+ (R09127, EC 1.1.2.7). Catalysed by methanol dehydrogenase (cytochrome c) subunit 1: MMSR116_00880; methanol dehydrogenase (cytochrome c) subunit 2: MMSR116_00895.
- 2,3,5-Trichlorodienelactone <=> 2,3,5-Trichloromaleylacetate. 2,3,5-Trichlorodienelactone + H2O <=> 2,3,5-Trichloromaleylacetate (R09136, EC 3.1.1.45). Catalysed by carboxymethylenebutenolidase: MMSR116_00980, MMSR116_14005.
- 3-Chloro-2-methyldienelactone <=> 3-Chloro-2-methylmaleylacetate. 3-Chloro-2-methyldienelactone + H2O <=> 3-Chloro-2-methylmaleylacetate (R09220, EC 3.1.1.45). Catalysed by carboxymethylenebutenolidase: MMSR116_00980, MMSR116_14005.
- 2-Chloro-5-methyl-cis-dienelactone <=> 2-Chloro-5-methylmaleylacetate. 2-Chloro-5-methyl-cis-dienelactone + H2O <=> 2-Chloro-5-methylmaleylacetate (R09222, EC 3.1.1.45). Catalysed by carboxymethylenebutenolidase: MMSR116_00980, MMSR116_14005.
- D-erythro-3-Hydroxyaspartate <=> Glyoxylate + Glycine. D-erythro-3-Hydroxyaspartate <=> Glycine + Glyoxylate (R09718, EC 4.1.3.41). Catalysed by 3-hydroxy-D-aspartate aldolase: MMSR116_01770, MMSR116_17135.
- Oxamate <=> Ammonia + Oxalate. Oxamate + H2O <=> Oxalate + Ammonia (R11617, EC 3.5.1.126). Catalysed by oxamate amidohydrolase: MMSR116_26640.
- D-erythro-3-Hydroxyaspartate <=> Iminoaspartate. D-erythro-3-Hydroxyaspartate <=> Iminoaspartate + H2O (R13464, EC 4.2.1.184). Catalysed by (3S)-3-hydroxy-D-aspartate dehydratase: MMSR116_17140.
- 3,24-Dioxocholest-4-en-26-oyl-CoA <=> 3-Oxochol-4-en-24-oyl-CoA. 3,24-Dioxocholest-4-en-26-oyl-CoA + CoA <=> 3-Oxochol-4-en-24-oyl-CoA + Propanoyl-CoA (R13467, EC 2.3.1.16). Catalysed by acetyl-CoA acyltransferase: MMSR116_18990, MMSR116_25010.
- 3,22-Dioxochol-4-en-24-oyl-CoA <=> 3-Oxopregnene-20-carboxyl-CoA. 3,22-Dioxochol-4-en-24-oyl-CoA + CoA <=> 3-Oxopregnene-20-carboxyl-CoA + Acetyl-CoA (R13471, EC 2.3.1.16). Catalysed by acetyl-CoA acyltransferase: MMSR116_18990, MMSR116_25010.
- 3-[(3aS,4S,5R,7aS)-5-Hydroxy-7a-methyl-1-oxooctahydro-1H-inden-4-yl]-3-oxopropanoyl-CoA <=> (3aS,4S,5R,7aS)-5-Hydroxy-7a-methyl-1-oxooctahydro-1H-indene-4-carboxyl-CoA + Acetyl-CoA. 3-[(3aS,4S,5R,7aS)-5-Hydroxy-7a-methyl-1-oxooctahydro-1H-inden-4-yl]-3-oxopropanoyl-CoA + CoA <=> (3aS,4S,5R,7aS)-5-Hydroxy-7a-methyl-1-oxooctahydro-1H-indene-4-carboxyl-CoA + Acetyl-CoA (R13479, EC 2.3.1.16). Catalysed by acetyl-CoA acyltransferase: MMSR116_18990, MMSR116_25010.
- 9-Carboxy-6-methyl-3,7-dioxononanoyl-CoA <=> 7-Carboxy-4-methyl-5-oxoheptanoyl-CoA. 9-Carboxy-6-methyl-3,7-dioxononanoyl-CoA + CoA <=> 7-Carboxy-4-methyl-5-oxoheptanoyl-CoA + Acetyl-CoA (R13483, EC 2.3.1.16). Catalysed by acetyl-CoA acyltransferase: MMSR116_18990, MMSR116_25010.
- 4-Nitrobenzoate <=> 4-Hydroxylaminobenzoate. 4-Nitrobenzoate + 2 NADPH + 2 H+ <=> 4-Hydroxylaminobenzoate + 2 NADP+ + H2O (R13557, EC 1.7.1.-). Catalysed by 4-nitrobenzoate reductase: MMSR116_27265.

Other genes on the map
- moxJ (MMSR116_00885): methanol oxidation system protein MoxJ [K16254]
- moxG (MMSR116_00890): cytochrome c(L), periplasmic [K16255]
- MMSR116_00910: nonribosomal peptide synthetase MxaA [K16256]
- MMSR116_00915: VWA domain-containing protein [K16257]
- MMSR116_00920: MxaK protein [K16258]
- MMSR116_00925: VWA domain-containing protein [K16259]
- sfnG (MMSR116_10635): dimethylsulfone monooxygenase [K17228; EC 1.14.14.35]
- MMSR116_06395: unsaturated pyranuronate lyase [K26933; EC 4.2.99.25]
- MMSR116_17130: iminosuccinate reductase [K28178; EC 1.4.1.29]

Modules complete in this genome
- Pentose phosphate pathway (Pentose phosphate cycle) (M00004)
- Pentose phosphate pathway, oxidative phase, glucose-6P => ribulose-5P (M00006)
- Pentose phosphate pathway, non-oxidative phase, fructose-6P => ribose-5P (M00007)
- Entner-Doudoroff pathway, glucose-6P => glyceraldehyde-3P + pyruvate (M00008)
- Assimilatory sulfate reduction, sulfate => H2S (M00176)
- Assimilatory nitrate reduction, nitrate => ammonia (M00531)
- Sulfur oxidation, SOX system, thiosulfate => sulfate (M00595)
- Phosphate acetyltransferase-acetate kinase pathway, acetyl-CoA => acetate (M00579)
- CAM (Crassulacean acid metabolism), dark (M00168)
- CAM (Crassulacean acid metabolism), light (M00169)

Related pathways
- Glycolysis / Gluconeogenesis; Citrate cycle (TCA cycle); Pentose phosphate pathway; Pentose and glucuronate interconversions; Fructose and mannose metabolism; Ascorbate and aldarate metabolism; Purine metabolism; Glycine, serine and threonine metabolism; Lysine biosynthesis; Lysine degradation; Tyrosine metabolism; Phenylalanine metabolism; Chlorocyclohexane and chlorobenzene degradation; Benzoate degradation; Fluorobenzoate degradation; Phosphonate and phosphinate metabolism; Inositol phosphate metabolism; Pyruvate metabolism; Toluene degradation; Chloroalkane and chloroalkene degradation; Aminobenzoate degradation; Glyoxylate and dicarboxylate metabolism; Nitrotoluene degradation; Styrene degradation; Methane metabolism; Carbon fixation by Calvin cycle; Other carbon fixation pathways; Vitamin B6 metabolism; Nicotinate and nicotinamide metabolism; Atrazine degradation; Pinene, camphor and geraniol degradation; Nitrogen metabolism; Sulfur metabolism; Caprolactam degradation; Steroid degradation
